Path2Models BMID000000140577: Arginine and proline metabolism
Organism: Muricauda ruestringensis (strain DSM 13258 / LMG 19739 / B1)
51 reactions and 71 genes.
The model assigns no subsystems; reactions are grouped by the KEGG pathway of their KEGG reaction, so a group may be only a fragment of its pathway. Arrows are two-way because the pipeline did not curate directions.

1. 2-(Nomega-L-arginino)succinate arginine-lyase (fumarate-forming) (MNXR782_i), EC 4.3.2.1
   L-argininium(1+) + fumarate(2-) <-> (N(omega)-L-arginino)succinate(1-)  (intracellular)
   Genes: Murru_0934 or MetaCyc_GI6V_948_MONOMER

2. L-Citrulline:L-aspartate ligase (AMP-forming) (MNXR783_i), EC 6.3.4.5
   H(+) + diphosphate(3-) + AMP + (N(omega)-L-arginino)succinate(1-) <-> L-citrulline zwitterion + ATP + L-aspartate(1-)  (intracellular)
   Genes: Murru_0926 or MetaCyc_GI6V_940_MONOMER

3. N-acetyl-L-citrulline amidohydrolase (MNXR8886_i), EC 3.5.1.16, 3.5.1.-
   H2O + N-acetyl-L-citrullinate <-> L-citrulline zwitterion + acetate  (intracellular)
   Genes: Murru_0933

4. N2-Acetyl-L-ornithine amidohydrolase (MNXR437_i), EC 3.5.1.14, 3.5.1.16
   H2O + N(2)-acetyl-L-ornithine zwitterion <-> L-ornithinium(1+) + acetate  (intracellular)
   Genes: Murru_0933 or MetaCyc_GI6V_947_MONOMER

5. L-Ornithine:2-oxo-acid aminotransferase (MNXR32762_i), EC 2.6.1.13
   L-ornithinium(1+) + 2-oxoglutarate <-> L-glutamic 5-semialdehyde zwitterion + L-glutamate  (intracellular)
   Genes: Murru_2266 or MetaCyc_GI6V_2305_MONOMER

6. L-Glutamate 5-semialdehyde:NAD+ oxidoreductase (MNXR32297_i), EC 1.5.1.12
   H2O + L-glutamic 5-semialdehyde zwitterion + NAD(+) <-> 2 H(+) + NADH(2-) + L-glutamate  (intracellular)
   Genes: Murru_2053 or Murru_2733

7. L-glutamate:NAD+ oxidoreductase (deaminating) (MNXR32818_i), EC 1.4.1.2, 1.4.1.3, 1.4.1.4
   H2O + NAD(+) + L-glutamate <-> H(+) + NADH(2-) + NH4(+) + 2-oxoglutarate  (intracellular)
   Genes: Murru_0215 or Murru_1127 or Murru_0761 or Murru_2047 or Murru_2102

8. L-Glutamate:NADP+ oxidoreductase (deaminating) (MNXR33333_i), EC 1.4.1.13, 1.4.1.2, 1.4.1.3, 1.4.1.4
   H2O + NADP(+) + L-glutamate <-> H(+) + NH4(+) + 2-oxoglutarate + NADPH  (intracellular)
   Genes: Murru_0215 or Murru_1127 or Murru_0761 or Murru_2047 or Murru_2102 or MetaCyc_GI6V_768_MONOMER or MetaCyc_GI6V_1141_MONOMER or MetaCyc_GI6V_3283_MONOMER or MetaCyc_GI6V_215_MONOMER

9. N2-Acetyl-L-ornithine:2-oxoglutarate aminotransferase (MNXR30610_i), EC 2.6.1.11
   2-oxoglutarate + N(2)-acetyl-L-ornithine zwitterion <-> 2-acetamido-5-oxopentanoate + L-glutamate  (intracellular)
   Genes: Murru_0929 or MetaCyc_GI6V_284_MONOMER or MetaCyc_GI6V_586_MONOMER or MetaCyc_GI6V_943_MONOMER

10. N-acetyl-L-glutamate-5-semialdehyde:NADP+ 5-oxidoreductase (phosphrylating) (MNXR571_i), EC 1.2.1.38
   H(+) + N-acetyl-L-gamma-glutamyl phosphate(3-) + NADPH <-> 2-acetamido-5-oxopentanoate + NADP(+) + phosphate  (intracellular)
   Genes: Murru_0927 or MetaCyc_GI6V_941_MONOMER

11. (S)-1-pyrroline-5-carboxylate:NADP+ oxidoreductase (MNXR32829_i), EC 1.5.1.12
   2 H2O + (S)-1-pyrroline-5-carboxylate + NADP(+) <-> H(+) + NADPH + L-glutamate  (intracellular)
   Genes: Murru_2053 or Murru_2733 or MetaCyc_GI6V_2080_MONOMER or MetaCyc_GI6V_2775_MONOMER

12. L-Glutamate:ammonia ligase (ADP-forming) (MNXR32767_i), EC 6.3.1.2
   H(+) + L-glutamine zwitterion + ADP + phosphate <-> NH4(+) + ATP + L-glutamate  (intracellular)
   Genes: Murru_0412 or Murru_0414 or MetaCyc_GI6V_414_MONOMER or MetaCyc_GI6V_416_MONOMER

13. (S)-1-pyrroline-5-carboxylate:NAD+ oxidoreductase (MNXR32068_i), EC 1.5.1.-, 1.5.1.12
   2 H2O + (S)-1-pyrroline-5-carboxylate + NAD(+) <-> H(+) + NADH(2-) + L-glutamate  (intracellular)
   Genes: Murru_2053 or Murru_2733

14. L-erythro-4-hydroxyglutamate:2-oxoglutarate aminotransferase (MNXR59766_i), EC 2.6.1.1, 2.6.1.23
   2-oxoglutarate + 4-hydroxy-L-glutamate(1-) <-> L-glutamate + D-4-hydroxy-2-oxoglutarate  (intracellular)
   Genes: Murru_2047 or Murru_2102 or Murru_2284

15. D-Aspartate:2-oxoglutarate aminotransferase (MNXR59767_i), EC 2.6.1.21
   4-hydroxy-L-glutamate(1-) + oxaloacetate <-> D-4-hydroxy-2-oxoglutarate + D-aspartate(1-)  (intracellular)
   Genes: Murru_2284 or Murru_2047 or Murru_2102

16. D-4-Hydroxy-2-oxoglutarate glyoxylate-lyase (MNXR56317_i), EC 4.1.1.3, 4.1.2.14, 4.1.3.16
   pyruvate + glyoxylate <-> D-4-hydroxy-2-oxoglutarate  (intracellular)
   Genes: Murru_2761

17. ATP:L-glutamate 5-phosphotransferase (MNXR32778_i), EC 2.7.2.11
   ATP + L-glutamate <-> L-gamma-glutamyl phosphate(2-) + ADP  (intracellular)
   Genes: Murru_1692 or MetaCyc_GI6V_1712_MONOMER

18. L-glutamate-5-semialdehyde:NADP+ 5-oxidoreductase (phosphorylating) (MNXR2454_i), EC 1.2.1.41
   H(+) + L-gamma-glutamyl phosphate(2-) + NADPH <-> L-glutamic 5-semialdehyde zwitterion + NADP(+) + phosphate  (intracellular)
   Genes: Murru_1691 or MetaCyc_GI6V_1711_MONOMER

19. R03314 (MNXR2453_i)
   H(+) + H2O + (S)-1-pyrroline-5-carboxylate <-> L-glutamic 5-semialdehyde zwitterion  (intracellular)

20. L-Proline:NADP+ 5-oxidoreductase (MNXR55820_i), EC 1.5.1.2
   2 H(+) + (S)-1-pyrroline-5-carboxylate + NADPH <-> L-proline + NADP(+)  (intracellular)
   Genes: Murru_0928 or Murru_1693 or Murru_2732 or Murru_3084 or MetaCyc_GI6V_942_MONOMER or MetaCyc_GI6V_1713_MONOMER

21. trans-4-Hydroxy-L-proline:NADP+ 5-oxidoreductase (MNXR3012_i), EC 1.5.1.12, 1.5.1.2
   H(+) + H(+) + NADPH + 1-pyrroline-3-hydroxy-5-carboxylate <-> NADP(+) + trans-4-hydroxy-L-proline zwitterion  (intracellular)
   Genes: Murru_0928 or Murru_1693

22. trans-4-Hydroxy-L-proline:NAD+ 5-oxidoreductase (MNXR3011_i), EC 1.5.1.12, 1.5.1.2
   H(+) + H(+) + NADH(2-) + 1-pyrroline-3-hydroxy-5-carboxylate <-> NAD(+) + trans-4-hydroxy-L-proline zwitterion  (intracellular)
   Genes: Murru_0928 or Murru_1693

23. trans-4-Hydroxy-L-proline 2-epimerase (MNXR5442_i), EC 5.1.1.8
   cis-4-hydroxy-D-proline zwitterion <-> trans-4-hydroxy-L-proline zwitterion  (intracellular)
   Genes: Murru_0609 or MetaCyc_GI6V_614_MONOMER

24. trans-4-Hydroxy-L-proline:(acceptor) oxidoreductase (MNXR59472_i), EC 1.5.-.-, 1.5.1.12, 1.5.99.8
   H(+) + FADH2 + 1-pyrroline-3-hydroxy-5-carboxylate <-> trans-4-hydroxy-L-proline zwitterion + FAD  (intracellular)
   Genes: Murru_0928 or Murru_1693

25. L-Proline:NAD+ 5-oxidoreductase (MNXR4062_i), EC 1.5.1.2, 1.5.99.8
   H(+) + H(+) + NADH(2-) + (S)-1-pyrroline-5-carboxylate <-> L-proline + NAD(+)  (intracellular)
   Genes: Murru_0928 or Murru_1693 or Murru_2732 or Murru_3084

26. L-1-Pyrroline-3-hydroxy-5-carboxylate:NAD+ oxidoreductase (MNXR26532_i), EC 1.5.1.-, 1.5.1.12
   2 H2O + NAD(+) + 1-pyrroline-3-hydroxy-5-carboxylate <-> H(+) + NADH(2-) + 4-hydroxy-L-glutamate(1-)  (intracellular)
   Genes: Murru_2053 or Murru_2733 or MetaCyc_GI6V_2080_MONOMER or MetaCyc_GI6V_2775_MONOMER

27. L-1-Pyrroline-3-hydroxy-5-carboxylate:NADP+ oxidoreductase (MNXR26535_i), EC 1.5.1.12
   2 H2O + NADP(+) + 1-pyrroline-3-hydroxy-5-carboxylate <-> H(+) + 4-hydroxy-L-glutamate(1-) + NADPH  (intracellular)
   Genes: Murru_2053 or Murru_2733

28. L-erythro-4-Hydroxyglutamate:NAD+ oxidoreductase (MNXR54919_i), EC 1.5.1.12, 1.5.99.8
   H2O + L-4-hydroxyglutamate semialdehyde + NAD(+) <-> 2 H(+) + NADH(2-) + 4-hydroxy-L-glutamate(1-)  (intracellular)
   Genes: Murru_2053 or Murru_2733 or Murru_2732 or Murru_3084

29. 4-aminobutanal:NAD+ 1-oxidoreductase (MNXR337_i), EC 1.2.1.-, 1.2.1.19, 1.2.1.3
   H2O + 4-ammoniobutanal + NAD(+) <-> 2 H(+) + NADH(2-) + 4-aminobutanoate  (intracellular)
   Genes: Murru_1167 or Murru_3186

30. 4-Aminobutyraldehyde:NAD+ oxidoreductase (MNXR14923_i), EC 1.2.1.3
   H2O + 4-ammoniobutanal + NADP(+) <-> 2 H(+) + 4-aminobutanoate + NADPH  (intracellular)
   Genes: Murru_1167 or Murru_3186

31. N4-Acetylaminobutanal:NAD+ oxidoreductase (MNXR3689_i), EC 1.2.1.3
   2 H(+) + NADH(2-) + 4-acetamidobutanoate <-> 4-acetamidobutanal + H2O + NAD(+)  (intracellular)
   Genes: Murru_1167 or Murru_3186 or MetaCyc_GI6V_3232_MONOMER

32. N-succinyl-L-glutamate 5-semialdehyde:NAD+ oxidoreductase (MNXR4831_i), EC 1.2.1.71
   2 H(+) + NADH(2-) + N-(3-carboxylatopropanoyl)-L-glutamate(3-) <-> N-succinyl-L-glutamic 5-semialdehyde(2-) + H2O + NAD(+)  (intracellular)
   Genes: MetaCyc_GI6V_3232_MONOMER

33. L-proline:(acceptor) oxidoreductase (MNXR56693_i), EC 1.5.99.8
   H(+) + AH2 + (S)-1-pyrroline-5-carboxylate <-> L-proline + an oxidized electron acceptor  (intracellular)
   Genes: Murru_2732 or Murru_3084 or Murru_0928 or Murru_1693 or MetaCyc_GI6V_3130_MONOMER or MetaCyc_GI6V_2774_MONOMER

34. L-Glutamine amidohydrolase (MNXR32746_i), EC 1.4.1.13, 1.4.7.1, 3.5.1.2, 3.5.1.38, 4.3.3.6, 6.3.5.4, 6.3.5.5
   H2O + L-glutamine zwitterion <-> NH4(+) + L-glutamate  (intracellular)
   Genes: Murru_0412 or Murru_0414 or MetaCyc_GI6V_510_MONOMER or MetaCyc_GI6V_657_MONOMER or MetaCyc_GI6V_767_MONOMER or MetaCyc_GI6V_768_MONOMER or MetaCyc_GI6V_3283_MONOMER

35. N2-Acetyl-L-ornithine:L-glutamate N-acetyltransferase (MNXR33559_i), EC 2.3.1.35
   L-ornithinium(1+) + N-acetyl-L-glutamate(2-) <-> N(2)-acetyl-L-ornithine zwitterion + L-glutamate  (intracellular)
   Genes: Murru_0933

36. carbamoyl-phosphate:N2-acetyl-L-ornithine carbamoyltransferase (MNXR8742_i), EC 2.1.3.9
   H(+) + N-acetyl-L-citrullinate + phosphate <-> carbamoyl phosphate(2-) + N(2)-acetyl-L-ornithine zwitterion  (intracellular)
   Genes: MetaCyc_GI6V_944_MONOMER

37. carbamoyl-phosphate:N2-succinyl-L-ornithine carbamoyltransferase (MNXR8898_i), EC 2.1.3.11
   H(+) + N(2)-(3-carboxylatopropionyl)-L-citrullinate + phosphate <-> N(2)-succinyl-L-ornithinate(1-) + carbamoyl phosphate(2-)  (intracellular)
   Genes: Murru_0930

38. Carbamoyl-phosphate:L-ornithine carbamoyltransferase (MNXR3940_i), EC 2.1.3.3
   H(+) + L-citrulline zwitterion + phosphate <-> L-ornithinium(1+) + carbamoyl phosphate(2-)  (intracellular)
   Genes: MetaCyc_GI6V_944_MONOMER

39. L-Arginine amidinohydrolase (MNXR780_i), EC 3.5.3.1
   H2O + L-argininium(1+) <-> L-ornithinium(1+) + urea  (intracellular)
   Genes: MetaCyc_GI6V_859_MONOMER

40. Agmatine amidinohydrolase (MNXR558_i), EC 3.5.3.11
   H2O + agmatinium(2+) <-> urea + putrescine  (intracellular)
   Genes: Murru_0164 or MetaCyc_GI6V_859_MONOMER or MetaCyc_GI6V_164_MONOMER

41. acetyl-CoA:putrescine N-acetyltransferase (MNXR4515_i), EC 2.3.1.57
   H(+) + N-acetylputrescinium + CoA <-> putrescine + acetyl-CoA(4-)  (intracellular)
   Genes: Murru_0006

42. acetyl-CoA:L-glutamate N-acetyltransferase (MNXR30582_i), EC 2.1.4.1, 2.3.1.1
   H(+) + CoA + N-acetyl-L-glutamate(2-) <-> acetyl-CoA(4-) + L-glutamate  (intracellular)
   Genes: MetaCyc_GI6V_948_MONOMER

43. N-succinyl-L-glutamate amidohydrolase (MNXR32394_i), EC 3.5.1.96
   succinate(2-) + L-glutamate <-> N-(3-carboxylatopropanoyl)-L-glutamate(3-) + H2O  (intracellular)
   Genes: MetaCyc_GI6V_1809_MONOMER

44. N-Acetylputrescine acetylhydrolase (MNXR6538_i), EC 3.5.1.62
   putrescine + acetate <-> N-acetylputrescinium + H2O  (intracellular)
   Genes: Murru_0006

45. Creatine amidinohydrolase (MNXR7024_i), EC 3.5.3.3
   H2O + creatine zwitterion <-> urea + sarcosine  (intracellular)

46. Carbon-dioxide:ammonia ligase (ADP-forming,carbamate-phosphorylating) (MNXR6370_i), EC 6.3.4.16
   3 H(+) + carbamoyl phosphate(2-) + 2 ADP + phosphate <-> CO(2) + NH4(+) + H2O + 2 ATP  (intracellular)
   Genes: MetaCyc_GI6V_59_MONOMER

47. L-arginine carboxy-lyase (agmatine-forming) (MNXR778_i), EC 4.1.1.19
   H(+) + L-argininium(1+) <-> CO(2) + agmatinium(2+)  (intracellular)
   Genes: Murru_0165 or MetaCyc_GI6V_165_MONOMER

48. urea-1-carboxylate amidohydrolase (MNXR681_i), EC 3.5.1.54
   3 H(+) + urea-1-carboxylate + H2O <-> 2 CO(2) + 2 NH4(+)  (intracellular)
   Genes: MetaCyc_GI6V_3300_MONOMER

49. 4-Guanidinobutanamide amidohydrolase (MNXR55041_i), EC 3.5.1.4
   H2O + 4-guanidiniumylbutanamide(1+) <-> 4-guanidinobutanoic acid zwitterion + NH4(+)  (intracellular)
   Genes: Murru_2209 or MetaCyc_GI6V_991_MONOMER or MetaCyc_GI6V_2241_MONOMER

50. ATP:N-acetyl-L-glutamate 5-phosphotransferase (MNXR382_i), EC 2.7.2.8
   ATP + N-acetyl-L-glutamate(2-) <-> N-acetyl-L-gamma-glutamyl phosphate(3-) + ADP  (intracellular)
   Genes: Murru_0932 or MetaCyc_GI6V_946_MONOMER

51. Creatinine amidohydrolase (MNXR6028_i), EC 3.5.2.10
   creatinine + H2O <-> creatine zwitterion  (intracellular)
   Genes: Murru_2052 or MetaCyc_GI6V_2079_MONOMER